glycogen biosynthesis III (from alpha-maltose 1-phosphate) in an organism or community that the file does not name
Subsystem of SRR22360833_bin.19 (ParkinsonLab/Chicken_microbiome), a genome-scale metabolic model of an organism or community that the file does not name. It holds 3 reactions and 1 gene.

- Maltose ⇌ TRHL in the cytosol. Maltose alpha-D-glucosylmutase (EC 5.4.99.16), encoded by k141_53202_5921_4335.
- alpha-Maltose ⇌ TRHL in the cytosol. Maltose alpha-D-glucosylmutase (EC 5.4.99.16), encoded by k141_53202_5921_4335.
- beta-Maltose ⇌ TRHL in the cytosol. Maltose alpha-D-glucosylmutase (EC 5.4.99.16), encoded by k141_53202_5921_4335.